Biotin metabolism in Rickettsia rickettsii str. Hino
Subsystem of Path2Models BMID000000141695, a genome-scale metabolic model of Rickettsia rickettsii str. Hino. It holds 10 reactions and 5 genes.
The model assigns no subsystems; reactions are grouped by the KEGG pathway of their KEGG reaction, so a group may be only a fragment of its pathway. Arrows are two-way because the pipeline did not curate directions.

reaction | equation | compartment | EC | gene rule | PMID
Biotinyl-5'-AMP:apo-[carboxylase] ligase (AMP-forming) | H(+) + AMP + Holo-[carboxylase] <-> biotinyl-5'-AMP + Apo-[carboxylase] | intracellular | 6.3.4.10, 6.3.4.11, 6.3.4.15, 6.3.4.9 | RPJ_03840 | -
biotin:CoA ligase (AMP-forming) | H(+) + ATP + biotin <-> diphosphate(3-) + biotinyl-5'-AMP | intracellular | 6.2.1.11, 6.3.4.10, 6.3.4.11, 6.3.4.15, 6.3.4.9 | RPJ_03840 | -
3-hydroxyglutaryl-[acp]-methyl-ester:NADP+ oxidoreductase | H(+) + NADPH + 3-Ketoglutaryl-[acp] methyl ester <-> NADP(+) + 3-Hydroxyglutaryl-[acp] methyl ester | intracellular | 1.1.1.100 | RPJ_06495 | -
3-hydroxyglutaryl-[acp]-methyl-ester hydro-lyase | H2O + Enoylglutaryl-[acp] methyl ester <-> 3-Hydroxyglutaryl-[acp] methyl ester | intracellular | 4.2.1.59 | RPJ_00040 | -
glutaryl-[acp]-methyl-ester:NADP+ oxidoreductase | H(+) + NADPH + Enoylglutaryl-[acp] methyl ester <-> NADP(+) + Glutaryl-[acp] methyl ester | intracellular | 1.3.1.10 | RPJ_02765 | -
glutaryl-[acp]-methyl-ester:malonyl-[acyl-carrier protein] C-acyltransferase (decarboxylating) | CO(2) + holo-[acyl-carrier protein] + 3-Ketopimeloyl-[acp] methyl ester <-> carboxyacetyl-[acyl-carrier protein] + Glutaryl-[acp] methyl ester | intracellular | 2.3.1.179, 2.3.1.41 | RPJ_06505 | -
malonyl-[acyl-carrier protein]-methyl-ester:malonyl-[acyl-carrier protein] C-acyltransferase | CO(2) + holo-[acyl-carrier protein] + 3-Ketoglutaryl-[acp] methyl ester <-> carboxyacetyl-[acyl-carrier protein] + Malonyl-[acp] methyl ester | intracellular | 2.3.1.179, 2.3.1.41 | RPJ_06505 | -
3-hydroxypimeloyl-[acp]-methyl-ester:NADP+ oxidoreductase | H(+) + NADPH + 3-Ketopimeloyl-[acp] methyl ester <-> NADP(+) + 3-Hydroxypimeloyl-[acp] methyl ester | intracellular | 1.1.1.100 | RPJ_06495 | -
3-hydroxypimeloyl-[acp]-methyl-ester hydro-lyase | H2O + Enoylpimeloyl-[acp] methyl ester <-> 3-Hydroxypimeloyl-[acp] methyl ester | intracellular | 4.2.1.59 | RPJ_00040 | -
pimelyl-[acyl-carrier protein]-methyl-ester:NADP+ oxidoreductase | H(+) + NADPH + Enoylpimeloyl-[acp] methyl ester <-> Pimelyl-[acyl-carrier protein] methyl ester + NADP(+) | intracellular | 1.3.1.10 | RPJ_02765 | -